Propanoate metabolism in Blautia sp. CAG:237 (metagenomic species pangenome msp_0189)
Subsystem of Gut microbiome atlas model msp_0189, a genome-scale metabolic model of Blautia sp. CAG:237 (metagenomic species pangenome msp_0189). It holds 10 reactions.
The model file names no subsystems; reactions are grouped by the subsystem or pathway that their identifiers have in BiGG, VMH, KEGG or MetaCyc, so a group may be only a fragment of its pathway.

1. 1-Aminocyclopropane-1-carboxylate endolyase (deaminating), EC 3.5.99.7
   H2O + 1-Aminocyclopropane-1-carboxylate → NH3 + 2-Oxobutyrate  (cytosol)

2. 2-Hydroxybutyrate:NAD+ oxidoreductase, EC 1.1.1.27
   NADH + H+ + 2-Oxobutyrate → NAD + 2-Hydroxybutyrate  (cytosol)

3. Acetyl-CoA:formate C-acetyltransferase, EC 2.3.1.54
   CoA + 2-Oxobutyrate → Formate + Propionyl-CoA  (cytosol)

4. acetyl-CoA:phosphate acetyltransferase, EC 2.3.1.8
   Phosphate + H+ + Propionyl-CoA ⇌ CoA + Propionyl phosphate  (cytosol)

5. ATP:acetate phosphotransferase, EC 2.7.2.1, 2.7.2.15
   ADP + Propionyl phosphate → ATP + H+ + Propionate  (cytosol)

6. Acetyl-CoA:propanoate CoA-transferase, EC 2.8.3.1
   Propionate + Lactoyl-CoA ⇌ Propionyl-CoA + L-Lactate  (cytosol)

7. Glycerone-phosphate phospho-lyase, EC 4.2.3.3
   Glycerone-phosphate → Phosphate + H+ + 2-Oxopropanal  (cytosol)

8. Propane-1,2-diol:NAD+ oxidoreductase, EC 1.1.1.77
   NADH + H+ + L-Lactaldehyde → NAD + 1,2-Propanediol  (cytosol)

9. Propane-1,3-diol:NAD+ 1-oxidoreductase, EC 1.1.1.202
   NADH + H+ + Propanal → NAD + Optal  (cytosol)

10. Lactoyl-CoA hydro-lyase, EC 4.2.1.54
   Lactoyl-CoA ⇌ H2O + Acrylyl-CoA  (cytosol)